Phenylalanine, tyrosine and tryptophan biosynthesis in Leptospira interrogans serovar Copenhageni
Subsystem of 44275.5 (emmamglass/PATHGENN), a genome-scale metabolic model of Leptospira interrogans serovar Copenhageni. It holds 18 reactions and 20 genes.
The model file names no subsystems; reactions are grouped by the subsystem or pathway that their identifiers have in BiGG, VMH, KEGG or MetaCyc, so a group may be only a fragment of its pathway.
The model names genes by KEGG entries, such as lil:LB_123. These are probably homologs, not this organism's own genes.

1. ATP:shikimate 3-phosphotransferase (rxn38710_c), EC 2.7.1.71
   Shikimate + ATP <-> 3-phosphoshikimate + ADP + H+  (cytosol)
   Genes: lil:LB_123

2. 3-Phosphoshikimate 1-Carboxyvinyltransferase (rxn33166_c), EC 2.5.1.19
   Phosphoenolpyruvate + 3-phosphoshikimate -> 5-O--1-Carboxyvinyl-3-phosphoshikimate + Phosphate  (cytosol)
   Genes: een:BBD30_05545 or lic:LIC_12449

3. Chorismate Synthase (rxn32460_c), EC 4.2.3.5
   5-O--1-Carboxyvinyl-3-phosphoshikimate -> Phosphate + Chorismate  (cytosol)
   Genes: lil:LA_0157

4. ANS (rxn38043_c), EC 4.1.3.27
   Chorismate + L-Glutamine -> Anthranilate + Pyruvate + L-Glutamate + H+  (cytosol)
   Genes: lil:LA_3629 or lic:LIC_10582

5. ANPRT (rxn38274_c), EC 2.4.2.18
   Anthranilate + PRPP -> PPi + H+ + N-5-phosphoribosyl-anthranilate  (cytosol)
   Genes: lic:LIC_12541

6. Pra Isomerase (rxn28082_c), EC 5.3.1.24
   N-5-phosphoribosyl-anthranilate <-> 1-(2-carboxyphenylamino)-1-deoxyribulose 5-phosphate  (cytosol)
   Genes: lil:LA_2147

7. 1-(2-Carboxyphenylamino)-1-deoxy-D-ribulose-5-phosphate (rxn33706_c), EC 4.1.1.48
   1-(2-carboxyphenylamino)-1-deoxyribulose 5-phosphate + H+ -> H2O + CO2 + Indoleglycerol phosphate  (cytosol)
   Genes: lil:LA_0840

8. (1S,2R)-1-C-(Indol-3-Yl)Glycerol 3-Phosphate D-Glyceraldehyde-3-Phosphate-Lyase (rxn33281_c), EC 4.1.2.8, 4.2.1.20
   Indoleglycerol phosphate <-> Glyceraldehyde3-phosphate + indol  (cytosol)
   Genes: lil:LA_3288 or lil:LA_3289

9. L-Serine hydro-lyase (adding indoleglycerol-phosphate) (rxn30979_c), EC 4.2.1.122, 4.2.1.20
   L-Serine + indol -> L-Tryptophan + H2O  (cytosol)
   Genes: lil:LA_3288 or lil:LA_3289

10. Chorismate Pyruvate-Lyase (Amino-Accepting; Anthranilate-Forming) (rxn32242_c), EC 4.1.3.27
   NH3 + Chorismate -> H2O + Pyruvate + H+ + Anthranilate  (cytosol)
   Genes: lil:LA_3629 or lic:LIC_10582

11. Chorismate Mutase (rxn33299_c), EC 5.4.99.5
   Chorismate -> Prephenate  (cytosol)
   Genes: lil:LA_1256

12. Prephenate Dehydrogenase (rxn33078_c), EC 1.3.1.12
   Prephenate + NAD -> NADH + CO2 + p-hydroxyphenylpyruvate  (cytosol)
   Genes: lil:LA_1257

13. Prephenate Dehydratase (rxn33346_c), EC 4.2.1.51, 4.2.1.91
   H+ + Prephenate -> H2O + CO2 + Phenylpyruvate  (cytosol)
   Genes: fva:FV113G1_16900 or lil:LA_1256 or hfr:G5S34_23215

14. Shikimate 5-Dehydrogenase (rxn27110_c), EC 1.1.1.25, 1.1.1.282
   NADP + Shikimate <-> NADPH + H+ + 3-Dehydroshikimate  (cytosol)
   Genes: puv:PUV_21100 or lic:LIC_12949

15. 3-DEHYDROQUINATE-DEHYDRATASE-RXN (rxn30580_c), EC 4.2.1.10
   5-Dehydroquinate <-> 3-Dehydroshikimate + H2O  (cytosol)
   Genes: puv:PUV_21100 or lic:LIC_10039

16. Dahpsyn-Rxn.N (rxn38069_c), EC 2.5.1.54, 4.1.2.15
   D-Erythrose4-phosphate + H2O + Phosphoenolpyruvate -> Phosphate + DAHP  (cytosol)
   Genes: lic:LIC_13162

17. 3-Dehydroquinate-Synthase-Rxn.D (rxn32559_c), EC 4.2.3.4
   DAHP -> 5-Dehydroquinate + Phosphate  (cytosol)
   Genes: lil:LB_086

18. L-Arogenate hydro-lyase (decarboxylating) (rxn19253_c), EC 4.2.1.51, 4.2.1.91
   Pretyrosine + H+ -> H2O + CO2 + L-Phenylalanine  (cytosol)
   Genes: fva:FV113G1_16900 or lil:LA_1256 or hfr:G5S34_23215